Primary bile acid biosynthesis in Lactobacillus delbrueckii
Subsystem of Lactobacillus delbrueckii ZN7a-9 (Tjmoutinho/Lactobacillus), a genome-scale metabolic model of Lactobacillus delbrueckii. It holds 6 reactions and 3 genes.
The model file names no subsystems; reactions are grouped by the subsystem or pathway that their identifiers have in BiGG, VMH, KEGG or MetaCyc, so a group may be only a fragment of its pathway.

- H2O + Taurochenodeoxycholate <=> Taurine + Chenodiol in the cytosol. chenodeoxycholoyltaurine amidohydrolase (EC 3.5.1.24, 3.5.1.74), encoded by 1217420_._3_._peg_._460 or 1217420_._3_._peg_._565.
- H2O + Taurocholate <=> Taurine + Cholate in the cytosol. Taurocholate amidohydrolase (EC 3.5.1.24), encoded by 1217420_._3_._peg_._460 or 1217420_._3_._peg_._565.
- H2O + Glycocholate <=> Glycine + Cholate in the cytosol. Glycocholate amidohydrolase (EC 3.5.1.24), encoded by 1217420_._3_._peg_._460 or 1217420_._3_._peg_._565.
- H2O + Glycochenodeoxycholate <=> Glycine + Chenodiol in the cytosol. Glycochenodeoxycholate amidohydrolase (EC 3.5.1.24), encoded by 1217420_._3_._peg_._460 or 1217420_._3_._peg_._565.
- Propionyl-CoA + Choloyl-CoA <=> CoA + 3alpha,7alpha,12alpha-Trihydroxy-5beta-24-oxocholestanoyl-CoA in the cytosol. 3alpha,7alpha,12alpha-trihydroxy-5beta-cholanoyl-CoA:propanoyl-CoA C-acyltransferase (EC 2.3.1.176), encoded by 1217420_._3_._peg_._784.
- Propionyl-CoA + Chenodeoxycholoyl-CoA <=> CoA + 3alpha,7alpha-Dihydroxy-5beta-24-oxocholestanoyl-CoA in the cytosol. Propanoyl-CoA:acetyl-CoA C-acyltransferase (EC 2.3.1.176), encoded by 1217420_._3_._peg_._784.